Efferocytosis - Klebsiella variicola 342
KEGG pathway kpe04148
Organism: Klebsiella variicola 342 (Prokaryotes > Bacteria > Enterobacteria > Klebsiella)
The steps and any description are KEGG's general ones. This genome's genes are matched to them by orthology.
Class: Cellular Processes > Transport and catabolism

Genes:
- KPK_3503: arginase family protein [K01476; EC 3.5.3.1]
- speC (KPK_0712): ornithine decarboxylase, constitutive [K01581; EC 4.1.1.17]
